bin34_IDBA_re-assembly_contigs.fa_assembly.RAST.mdl (vicru93/Community-scale-metabolic-modelling-in-AD): One carbon pool by folate
Organism: an organism or community that the file does not name
10 reactions and 20 genes.
The model file names no subsystems; reactions are grouped by the subsystem or pathway that their identifiers have in BiGG, VMH, KEGG or MetaCyc, so a group may be only a fragment of its pathway.

1. 5-methyltetrahydrofolate:NADP+ oxidoreductase, EC 1.5.1.20
   NADP + 5-Methyltetrahydrofolate <-> NADPH + H+ + 5-10-Methylenetetrahydrofolate  (cytosol)
   Genes: bin34_IDBA_re-assembly_contigs.fa_assembly.RAST.CDS.1733_mRNA and bin34_IDBA_re-assembly_contigs.fa_assembly.RAST.CDS.2014_mRNA and bin34_IDBA_re-assembly_contigs.fa_assembly.RAST.CDS.2014 and bin34_IDBA_re-assembly_contigs.fa_assembly.RAST.CDS.1733

2. 5,10-methylenetetrahydrofolate:NADP+ oxidoreductase, EC 1.5.1.5
   NADP + 5-10-Methylenetetrahydrofolate <-> NADPH + 5-10-Methenyltetrahydrofolate  (cytosol)
   Genes: bin34_IDBA_re-assembly_contigs.fa_assembly.RAST.CDS.1671 and bin34_IDBA_re-assembly_contigs.fa_assembly.RAST.CDS.1354

3. 5,10-Methenyltetrahydrofolate 5-hydrolase(decyclizing), EC 3.5.4.9
   H2O + 5-10-Methenyltetrahydrofolate <-> H+ + 10-Formyltetrahydrofolate  (cytosol)
   Genes: bin34_IDBA_re-assembly_contigs.fa_assembly.RAST.CDS.1671 and bin34_IDBA_re-assembly_contigs.fa_assembly.RAST.CDS.1354

4. rxn03005, EC 2.1.2.2
   2 H+ + Tetrahydrofolate + N-Formyl-GAR <-> H2O + 5-10-Methenyltetrahydrofolate + GAR  (cytosol)
   Genes: bin34_IDBA_re-assembly_contigs.fa_assembly.RAST.CDS.680 and bin34_IDBA_re-assembly_contigs.fa_assembly.RAST.CDS.680_mRNA

5. S-Aminomethyldihydrolipoylprotein:(6S)-tetrahydrofolate aminomethyltransferase (ammonia-forming), EC 2.1.2.10
   H2O + 5-10-Methenyltetrahydrofolate <-> H+ + 5-Formyltetrahydrofolate  (cytosol)
   Genes: bin34_IDBA_re-assembly_contigs.fa_assembly.RAST.CDS.1258_mRNA and bin34_IDBA_re-assembly_contigs.fa_assembly.RAST.CDS.1792 and bin34_IDBA_re-assembly_contigs.fa_assembly.RAST.CDS.1258 and bin34_IDBA_re-assembly_contigs.fa_assembly.RAST.CDS.1792_mRNA

6. 5-Formyltetrahydrofolate cyclo-ligase (ADP-forming), EC 6.3.3.2
   ATP + 5-Formyltetrahydrofolate -> ADP + Phosphate + 5-10-Methenyltetrahydrofolate  (cytosol)
   Genes: bin34_IDBA_re-assembly_contigs.fa_assembly.RAST.CDS.106_mRNA and bin34_IDBA_re-assembly_contigs.fa_assembly.RAST.CDS.106

7. 5-methyltetrahydrofolate:NAD+ oxidoreductase, EC 1.5.1.20
   NAD + 5-Methyltetrahydrofolate <-> NADH + H+ + 5-10-Methylenetetrahydrofolate  (cytosol)
   Genes: bin34_IDBA_re-assembly_contigs.fa_assembly.RAST.CDS.1733_mRNA and bin34_IDBA_re-assembly_contigs.fa_assembly.RAST.CDS.2014_mRNA and bin34_IDBA_re-assembly_contigs.fa_assembly.RAST.CDS.2014 and bin34_IDBA_re-assembly_contigs.fa_assembly.RAST.CDS.1733

8. Formate:tetrahydrofolate ligase (ADP-forming), EC 6.3.4.3
   ATP + Formate + Tetrahydrofolate -> ADP + Phosphate + 10-Formyltetrahydrofolate  (cytosol)
   Genes: bin34_IDBA_re-assembly_contigs.fa_assembly.RAST.CDS.1538 and bin34_IDBA_re-assembly_contigs.fa_assembly.RAST.CDS.422 and bin34_IDBA_re-assembly_contigs.fa_assembly.RAST.CDS.1538_mRNA and bin34_IDBA_re-assembly_contigs.fa_assembly.RAST.CDS.422_mRNA

9. 5,6,7,8-Tetrahydrofolate:NADP+ oxidoreductase, EC 1.5.1.3
   NADP + Tetrahydrofolate <-> NADPH + H+ + Dihydrofolate  (cytosol)
   Genes: bin34_IDBA_re-assembly_contigs.fa_assembly.RAST.CDS.392_mRNA and bin34_IDBA_re-assembly_contigs.fa_assembly.RAST.CDS.392

10. Dihydrofolate:NADP+ oxidoreductase, EC 1.5.1.3
   NADP + Dihydrofolate <-> NADPH + H+ + Folate  (cytosol)
   Genes: bin34_IDBA_re-assembly_contigs.fa_assembly.RAST.CDS.392_mRNA and bin34_IDBA_re-assembly_contigs.fa_assembly.RAST.CDS.392